Murein Biosynthesis in an organism or community that the file does not name
Subsystem of SRR9275192.asm1 (Gibbons-Lab/2021_microbiome_course_data), a genome-scale metabolic model of an organism or community that the file does not name. It holds 5 reactions and 4 genes.
The model file names no subsystems; reactions are grouped by the subsystem or pathway that their identifiers have in BiGG, VMH, KEGG or MetaCyc, so a group may be only a fragment of its pathway.

1. Murein D,D-carboxypeptidase (murein5p3p) (periplasm) (MDDCP5pp), EC 3.4.16.4
   H2O + Two linked disacharide pentapeptide and tripeptide murein units (uncrosslinked, middle of chain) → D-Alanine + Two linked disacharide tetrapeptide and tripeptide murein units (uncrosslinked, middle of chain)  (periplasm)

2. Murein polymerizing transglycosylase (MPTG)
   2 Undecaprenyl-diphospho-N-acetylmuramoyl-(N-acetylglucosamine)-L-ala-D-glu-meso-2,6-diaminopimeloyl-D-ala-D-ala [cytosol] → 2 H+ [cytosol] + Two linked disacharide pentapeptide murein units (uncrosslinked, middle of chain) [periplasm] + 2 Undecaprenyl diphosphate [cytosol]
   Genes: k141_20_11 or k141_34_14 or k141_34_19 or (k141_20_11 and k141_34_14)

3. Murein crosslinking transpeptidase 1A:(A2pm->D-ala) (periplasm) (MCTP1App)
   Two linked disacharide pentapeptide murein units (uncrosslinked, middle of chain) → D-Alanine + Two disacharide linked murein units, pentapeptide crosslinked tetrapeptide (A2pm->D-ala) (middle of chain)  (periplasm)
   Genes: k141_20_11 or k141_34_19 or k141_3_17 or (k141_34_19 and k141_3_17) or (k141_20_11 and k141_34_19 and k141_3_17)

4. Murein L,D-carboxypeptidase (murein5px4p) (periplasm) (MLDCP1App), EC 3.4.17.13
   H2O + Two disacharide linked murein units, pentapeptide crosslinked tetrapeptide (A2pm->D-ala) (middle of chain) → D-Alanyl-D-alanine + Two disacharide linked murein units, tripeptide crosslinked tetrapeptide (A2pm->D-ala) (middle of chain)  (periplasm)

5. Murein crosslinking transpeptidase 1B:(A2pm->A2pm) (periplasm) (MCTP1Bpp)
   Two linked disacharide pentapeptide murein units (uncrosslinked, middle of chain) → D-Alanyl-D-alanine + Two disacharide linked murein units, pentapeptide corsslinked tripeptide (A2pm->A2pm) (middle of chain)  (periplasm)
   Genes: k141_20_11